# Biosynthesis of amino acids - Arthrobacter citreus
KEGG pathway acit01230
Organism: Arthrobacter citreus (Prokaryotes > Bacteria > Actinomycetota > Arthrobacter)
Projected from a reference pathway through KEGG orthologs, so not all of it need apply to this organism.
Class: Pathway map

Valine/isoleucine biosynthesis, pyruvate => valine / 2-oxobutanoate => isoleucine (module M00019, complete in this genome)
1) Pyruvate => (S)-2-Acetolactate. (S)-2-Acetolactate + CO2 <=> 2 Pyruvate (R00226, EC 2.2.1.6). Catalysed by acetolactate synthase I/II/III large subunit: ilvB (HPK19_06875), HPK19_11370, HPK19_19960; acetolactate synthase I/III small subunit: ilvN (HPK19_06870).
2) (S)-2-Acetolactate <=> 3-Hydroxy-3-methyl-2-oxobutanoic acid (R05071, EC 1.1.1.86). Catalysed by ketol-acid reductoisomerase: ilvC (HPK19_06865).
3) 3-Hydroxy-3-methyl-2-oxobutanoic acid => (R)-2,3-Dihydroxy-3-methylbutanoate. (R)-2,3-Dihydroxy-3-methylbutanoate + NADP+ <=> 3-Hydroxy-3-methyl-2-oxobutanoic acid + NADPH + H+ (R04440, EC 1.1.1.86). Catalysed by ketol-acid reductoisomerase: ilvC.
- Alternative to steps 2-3: (S)-2-Acetolactate => (R)-2,3-Dihydroxy-3-methylbutanoate. (R)-2,3-Dihydroxy-3-methylbutanoate + NADP+ <=> (S)-2-Acetolactate + NADPH + H+ (R04439, EC 1.1.1.86). Catalysed by ketol-acid reductoisomerase: ilvC.
4) (R)-2,3-Dihydroxy-3-methylbutanoate => 3-Methyl-2-oxobutanoic acid. (R)-2,3-Dihydroxy-3-methylbutanoate <=> 3-Methyl-2-oxobutanoic acid + H2O (R04441, EC 4.2.1.9). Catalysed by dihydroxy-acid dehydratase: ilvD (HPK19_06880).
5) 3-Methyl-2-oxobutanoic acid <=> L-Valine. L-Valine + 2-Oxoglutarate <=> 3-Methyl-2-oxobutanoic acid + L-Glutamate (R01214, EC 2.6.1.42). Catalysed by branched-chain amino acid aminotransferase: ilvE (HPK19_06885).
6) New starting compound: 2-Oxobutanoate => (S)-2-Aceto-2-hydroxybutanoate. Pyruvate + 2-Oxobutanoate <=> (S)-2-Aceto-2-hydroxybutanoate + CO2 (R08648, EC 2.2.1.6). Catalysed by acetolactate synthase I/II/III large subunit: ilvB, HPK19_11370, HPK19_19960; acetolactate synthase I/III small subunit: ilvN.
7) (S)-2-Aceto-2-hydroxybutanoate <=> (R)-3-Hydroxy-3-methyl-2-oxopentanoate (R05069, EC 1.1.1.86). Catalysed by ketol-acid reductoisomerase: ilvC.
8) (R)-3-Hydroxy-3-methyl-2-oxopentanoate => (R)-2,3-Dihydroxy-3-methylpentanoate. (R)-2,3-Dihydroxy-3-methylpentanoate + NADP+ <=> (R)-3-Hydroxy-3-methyl-2-oxopentanoate + NADPH + H+ (R05068, EC 1.1.1.86). Catalysed by ketol-acid reductoisomerase: ilvC.
9) (R)-2,3-Dihydroxy-3-methylpentanoate => (S)-3-Methyl-2-oxopentanoic acid. (R)-2,3-Dihydroxy-3-methylpentanoate <=> (S)-3-Methyl-2-oxopentanoic acid + H2O (R05070, EC 4.2.1.9). Catalysed by dihydroxy-acid dehydratase: ilvD.
10) (S)-3-Methyl-2-oxopentanoic acid <=> L-Isoleucine. L-Isoleucine + 2-Oxoglutarate <=> (S)-3-Methyl-2-oxopentanoic acid + L-Glutamate (R02199, EC 2.6.1.42). Catalysed by branched-chain amino acid aminotransferase: ilvE.

Methionine biosynthesis, aspartate => homoserine => methionine (module M00017, complete in this genome)
1) L-Aspartate => 4-Phospho-L-aspartate. ATP + L-Aspartate <=> ADP + 4-Phospho-L-aspartate (R00480, EC 2.7.2.4). Catalysed by aspartate kinase: HPK19_01455, dapG (HPK19_09385), HPK19_23165.
2) 4-Phospho-L-aspartate => L-Aspartate 4-semialdehyde. L-Aspartate 4-semialdehyde + Orthophosphate + NADP+ <=> 4-Phospho-L-aspartate + NADPH + H+ (R02291, EC 1.2.1.11). Catalysed by aspartate-semialdehyde dehydrogenase: asd (HPK19_09390).
3) L-Aspartate 4-semialdehyde => L-Homoserine. L-Homoserine + NAD+ <=> L-Aspartate 4-semialdehyde + NADH + H+ (R01773, EC 1.1.1.3). Catalysed by homoserine dehydrogenase: HPK19_06595. Alternatively: L-Homoserine + NADP+ <=> L-Aspartate 4-semialdehyde + NADPH + H+ (R01775, EC 1.1.1.3). Catalysed by homoserine dehydrogenase: HPK19_06595.
4) L-Homoserine => O-Succinyl-L-homoserine. Succinyl-CoA + L-Homoserine <=> CoA + O-Succinyl-L-homoserine (R01777, EC 2.3.1.46). Catalysed by homoserine O-succinyltransferase/O-acetyltransferase: metA (HPK19_06600).
5) O-Succinyl-L-homoserine => L-Cystathionine. O-Succinyl-L-homoserine + L-Cysteine <=> L-Cystathionine + Succinate (R03260, EC 2.5.1.48). Catalysed by cystathionine gamma-synthase: HPK19_08855.
6) From the product of step 3: L-Homoserine => O-Phospho-L-homoserine. ATP + L-Homoserine <=> ADP + O-Phospho-L-homoserine (R01771, EC 2.7.1.39). Catalysed by homoserine kinase: HPK19_06585.
7) O-Phospho-L-homoserine => L-Cystathionine. Reaction R13363. No gene is listed for this step.
8) L-Cystathionine => L-Homocysteine. L-Cystathionine + H2O <=> L-Homocysteine + Ammonia + Pyruvate (R01286, EC 4.4.1.13). Catalysed by cysteine-S-conjugate beta-lyase: HPK19_02690, HPK19_08850; cysteine-S-conjugate beta-lyase: HPK19_08270, HPK19_21330.
9) L-Homocysteine => L-Methionine. 5-Methyltetrahydrofolate + L-Homocysteine <=> Tetrahydrofolate + L-Methionine (R00946, EC 2.1.1.13). Catalysed by 5-methyltetrahydrofolate--homocysteine methyltransferase: metH (HPK19_06605); methionine synthase / methylenetetrahydrofolate reductase (NADH): HPK19_06610. Alternatively: 5-Methyltetrahydropteroyltri-L-glutamate + L-Homocysteine <=> Tetrahydropteroyltri-L-glutamate + L-Methionine (R04405, EC 2.1.1.14). Catalysed by 5-methyltetrahydropteroyltriglutamate--homocysteine methyltransferase: metE (HPK19_11525).

Histidine biosynthesis, PRPP => histidine (module M00026, complete in this genome)
1) 5-Phospho-alpha-D-ribose 1-diphosphate => 1-(5-Phospho-D-ribosyl)-ATP. 1-(5-Phospho-D-ribosyl)-ATP + Diphosphate <=> ATP + 5-Phospho-alpha-D-ribose 1-diphosphate (R01071, EC 2.4.2.17). Catalysed by ATP phosphoribosyltransferase: HPK19_09110; ATP phosphoribosyltransferase regulatory subunit: HPK19_09115.
2) 1-(5-Phospho-D-ribosyl)-ATP => Phosphoribosyl-AMP. 1-(5-Phospho-D-ribosyl)-ATP + H2O <=> Phosphoribosyl-AMP + Diphosphate (R04035, EC 3.6.1.31). Catalysed by phosphoribosyl-AMP cyclohydrolase / phosphoribosyl-ATP pyrophosphohydrolase: HPK19_09080.
3) Phosphoribosyl-AMP => 5-(5-Phospho-D-ribosylaminoformimino)-1-(5-phosphoribosyl)-imidazole-4-carboxamide. Phosphoribosyl-AMP + H2O <=> 5-(5-Phospho-D-ribosylaminoformimino)-1-(5-phosphoribosyl)-imidazole-4-carboxamide (R04037, EC 3.5.4.19). Catalysed by phosphoribosyl-AMP cyclohydrolase / phosphoribosyl-ATP pyrophosphohydrolase: HPK19_09080.
4) 5-(5-Phospho-D-ribosylaminoformimino)-1-(5-phosphoribosyl)-imidazole-4-carboxamide <=> N-(5'-Phospho-D-1'-ribulosylformimino)-5-amino-1-(5''-phospho-D-ribosyl)-4-imidazolecarboxamide (R04640, EC 5.3.1.16). Catalysed by phosphoribosylformimino-5-aminoimidazole carboxamide ribotide isomerase: hisA (HPK19_09090).
5) N-(5'-Phospho-D-1'-ribulosylformimino)-5-amino-1-(5''-phospho-D-ribosyl)-4-imidazolecarboxamide => D-erythro-1-(Imidazol-4-yl)glycerol 3-phosphate. N-(5'-Phospho-D-1'-ribulosylformimino)-5-amino-1-(5''-phospho-D-ribosyl)-4-imidazolecarboxamide + L-Glutamine <=> D-erythro-1-(Imidazol-4-yl)glycerol 3-phosphate + 1-(5'-Phosphoribosyl)-5-amino-4-imidazolecarboxamide + L-Glutamate (R04558, EC 4.3.2.10). Catalysed by imidazole glycerol-phosphate synthase subunit HisF: hisF (HPK19_09085); imidazole glycerol-phosphate synthase subunit HisH: hisH (HPK19_09095).
6) D-erythro-1-(Imidazol-4-yl)glycerol 3-phosphate => 3-(Imidazol-4-yl)-2-oxopropyl phosphate. D-erythro-1-(Imidazol-4-yl)glycerol 3-phosphate <=> 3-(Imidazol-4-yl)-2-oxopropyl phosphate + H2O (R03457, EC 4.2.1.19). Catalysed by imidazoleglycerol-phosphate dehydratase: hisB (HPK19_09100).
7) 3-(Imidazol-4-yl)-2-oxopropyl phosphate => L-Histidinol phosphate. L-Histidinol phosphate + 2-Oxoglutarate <=> 3-(Imidazol-4-yl)-2-oxopropyl phosphate + L-Glutamate (R03243, EC 2.6.1.9). Catalysed by histidinol-phosphate aminotransferase: HPK19_09165.
8) L-Histidinol phosphate => L-Histidinol. L-Histidinol phosphate + H2O <=> L-Histidinol + Orthophosphate (R03013, EC 3.1.3.15). Catalysed by histidinol-phosphatase (PHP family): hisJ (HPK19_09075).
9) L-Histidinol => L-Histidinal. L-Histidinol + NAD+ <=> L-Histidinal + NADH + H+ (R03012, EC 1.1.1.23). Catalysed by histidinol dehydrogenase: hisD (HPK19_09105).
10) L-Histidinal => L-Histidine. L-Histidinal + H2O + NAD+ <=> L-Histidine + NADH + H+ (R01163, EC 1.1.1.23). Catalysed by histidinol dehydrogenase: hisD.

Shikimate pathway, phosphoenolpyruvate + erythrose-4P => chorismate (module M00022, complete in this genome)
1) Phosphoenolpyruvate + D-Erythrose 4-phosphate => 2-Dehydro-3-deoxy-D-arabino-heptonate 7-phosphate. Phosphoenolpyruvate + D-Erythrose 4-phosphate + H2O <=> 2-Dehydro-3-deoxy-D-arabino-heptonate 7-phosphate + Orthophosphate (R01826, EC 2.5.1.54). Catalysed by 3-deoxy-7-phosphoheptulonate synthase / chorismate mutase: HPK19_22520, HPK19_23880.
2) 2-Dehydro-3-deoxy-D-arabino-heptonate 7-phosphate => 3-Dehydroquinate. 2-Dehydro-3-deoxy-D-arabino-heptonate 7-phosphate <=> 3-Dehydroquinate + Orthophosphate (R03083, EC 4.2.3.4). Catalysed by 3-dehydroquinate synthase: HPK19_02930.
3) 3-Dehydroquinate => 3-Dehydroshikimate. 3-Dehydroquinate <=> 3-Dehydroshikimate + H2O (R03084, EC 4.2.1.10). Catalysed by 3-dehydroquinate dehydratase II: aroQ (HPK19_01560).
4) 3-Dehydroshikimate => Shikimate. Shikimate + NADP+ <=> 3-Dehydroshikimate + NADPH + H+ (R02413, EC 1.1.1.25). Catalysed by shikimate dehydrogenase: aroE (HPK19_23945).
5) Shikimate => Shikimate 3-phosphate. ATP + Shikimate <=> ADP + Shikimate 3-phosphate (R02412, EC 2.7.1.71). Catalysed by shikimate kinase: HPK19_01400.
6) Shikimate 3-phosphate => 5-O-(1-Carboxyvinyl)-3-phosphoshikimate. Phosphoenolpyruvate + Shikimate 3-phosphate <=> Orthophosphate + 5-O-(1-Carboxyvinyl)-3-phosphoshikimate (R03460, EC 2.5.1.19). Catalysed by 3-phosphoshikimate 1-carboxyvinyltransferase: aroA (HPK19_02935).
7) 5-O-(1-Carboxyvinyl)-3-phosphoshikimate => Chorismate. 5-O-(1-Carboxyvinyl)-3-phosphoshikimate <=> Chorismate + Orthophosphate (R01714, EC 4.2.3.5). Catalysed by chorismate synthase: aroC (HPK19_02925).

Glycolysis, core module involving three-carbon compounds (module M00002, complete in this genome)
1) Glycerone phosphate <=> D-Glyceraldehyde 3-phosphate. D-Glyceraldehyde 3-phosphate <=> Glycerone phosphate (R01015, EC 5.3.1.1). Catalysed by triosephosphate isomerase (TIM): HPK19_15800.
2) D-Glyceraldehyde 3-phosphate <=> 3-Phospho-D-glyceroyl phosphate. D-Glyceraldehyde 3-phosphate + Orthophosphate + NAD+ <=> 3-Phospho-D-glyceroyl phosphate + NADH + H+ (R01061, EC 1.2.1.12, 1.2.1.59). Catalysed by glyceraldehyde 3-phosphate dehydrogenase (phosphorylating): gap (HPK19_15810); glyceraldehyde-3-phosphate dehydrogenase (NAD(P)+) (phosphorylating): HPK19_22855. Alternatively: D-Glyceraldehyde 3-phosphate + Orthophosphate + NADP+ <=> 3-Phospho-D-glyceroyl phosphate + NADPH + H+ (R01063, EC 1.2.1.59). Catalysed by glyceraldehyde-3-phosphate dehydrogenase (NAD(P)+) (phosphorylating): HPK19_22855.
3) 3-Phospho-D-glyceroyl phosphate <=> 3-Phospho-D-glycerate. ATP + 3-Phospho-D-glycerate <=> ADP + 3-Phospho-D-glyceroyl phosphate (R01512, EC 2.7.2.3). Catalysed by phosphoglycerate kinase: HPK19_15805.
4) 3-Phospho-D-glycerate <=> 2-Phospho-D-glycerate. 2-Phospho-D-glycerate <=> 3-Phospho-D-glycerate (R01518, EC 5.4.2.11, 5.4.2.12). Catalysed by 2,3-bisphosphoglycerate-dependent phosphoglycerate mutase: HPK19_03950, gpmA (HPK19_06190), HPK19_08690; 2,3-bisphosphoglycerate-independent phosphoglycerate mutase: HPK19_15795.
5) 2-Phospho-D-glycerate <=> Phosphoenolpyruvate. 2-Phospho-D-glycerate <=> Phosphoenolpyruvate + H2O (R00658, EC 4.2.1.11). Catalysed by enolase 1/2/3: eno (HPK19_15790).
6) Phosphoenolpyruvate => Pyruvate. ATP + Pyruvate <=> ADP + Phosphoenolpyruvate (R00200, EC 2.7.1.40). Catalysed by pyruvate kinase: HPK19_06205, pyk (HPK19_22770).

Tryptophan biosynthesis, chorismate => tryptophan (module M00023, complete in this genome)
1) Chorismate => Anthranilate. Chorismate + Ammonia <=> Anthranilate + Pyruvate + H2O (R00985, EC 4.1.3.27). Catalysed by anthranilate synthase component I: trpE (HPK19_16335); anthranilate synthase component II: HPK19_16330. Alternatively: Chorismate + L-Glutamine <=> Anthranilate + Pyruvate + L-Glutamate (R00986, EC 4.1.3.27). Catalysed by anthranilate synthase component I: trpE; anthranilate synthase component II: HPK19_16330.
2) Anthranilate => N-(5-Phospho-D-ribosyl)anthranilate. N-(5-Phospho-D-ribosyl)anthranilate + Diphosphate <=> Anthranilate + 5-Phospho-alpha-D-ribose 1-diphosphate (R01073, EC 2.4.2.18). Catalysed by anthranilate phosphoribosyltransferase: trpD (HPK19_16325).
3) N-(5-Phospho-D-ribosyl)anthranilate <=> 1-(2-Carboxyphenylamino)-1-deoxy-D-ribulose 5-phosphate (R03509, EC 5.3.1.24). Catalysed by phosphoribosylanthranilate isomerase: HPK19_16315.
4) 1-(2-Carboxyphenylamino)-1-deoxy-D-ribulose 5-phosphate => Indoleglycerol phosphate. 1-(2-Carboxyphenylamino)-1-deoxy-D-ribulose 5-phosphate <=> Indoleglycerol phosphate + CO2 + H2O (R03508, EC 4.1.1.48). Catalysed by indole-3-glycerol phosphate synthase: trpC (HPK19_16320).
5) Indoleglycerol phosphate => L-Tryptophan. L-Serine + Indoleglycerol phosphate <=> L-Tryptophan + D-Glyceraldehyde 3-phosphate + H2O (R02722, EC 4.2.1.20). Catalysed by tryptophan synthase alpha chain: HPK19_16305; tryptophan synthase beta chain: trpB (HPK19_16310).

Ornithine biosynthesis, glutamate => ornithine (module M00028, complete in this genome)
1) L-Glutamate => N-Acetyl-L-glutamate. Acetyl-CoA + L-Glutamate <=> CoA + N-Acetyl-L-glutamate (R00259, EC 2.3.1.1). Catalysed by glutamate N-acetyltransferase / amino-acid N-acetyltransferase: argJ (HPK19_06780).
2) N-Acetyl-L-glutamate => N-Acetyl-L-glutamate 5-phosphate. ATP + N-Acetyl-L-glutamate <=> ADP + N-Acetyl-L-glutamate 5-phosphate (R02649, EC 2.7.2.8). Catalysed by acetylglutamate kinase: argB (HPK19_06775).
3) N-Acetyl-L-glutamate 5-phosphate => N-Acetyl-L-glutamate 5-semialdehyde. N-Acetyl-L-glutamate 5-semialdehyde + Orthophosphate + NADP+ <=> N-Acetyl-L-glutamate 5-phosphate + NADPH + H+ (R03443, EC 1.2.1.38). Catalysed by N-acetyl-gamma-glutamyl-phosphate reductase: HPK19_06785.
4) N-Acetyl-L-glutamate 5-semialdehyde => N-Acetylornithine. N-Acetylornithine + 2-Oxoglutarate <=> N-Acetyl-L-glutamate 5-semialdehyde + L-Glutamate (R02283, EC 2.6.1.11). Catalysed by acetylornithine/N-succinyldiaminopimelate aminotransferase: HPK19_06770.
5) N-Acetylornithine => L-Ornithine. N-Acetylornithine + H2O <=> Acetate + L-Ornithine (R00669, EC 3.5.1.16). Catalysed by acetylornithine deacetylase: HPK19_02050, HPK19_20020. Alternatively: N-Acetylornithine + L-Glutamate <=> L-Ornithine + N-Acetyl-L-glutamate (R02282, EC 2.3.1.35). Catalysed by glutamate N-acetyltransferase / amino-acid N-acetyltransferase: argJ.

Pentose phosphate pathway, non-oxidative phase, fructose-6P => ribose-5P (module M00007, complete in this genome)
1) D-Fructose 6-phosphate + D-Glyceraldehyde 3-phosphate <=> D-Erythrose 4-phosphate + D-Xylulose 5-phosphate (R01067, EC 2.2.1.1). Catalysed by transketolase: tkt (HPK19_05010), tkt (HPK19_07770).
2) D-Erythrose 4-phosphate + D-Fructose 6-phosphate <=> Sedoheptulose 7-phosphate + D-Glyceraldehyde 3-phosphate. Sedoheptulose 7-phosphate + D-Glyceraldehyde 3-phosphate <=> D-Erythrose 4-phosphate + D-Fructose 6-phosphate (R08575, EC 2.2.1.2). Catalysed by transaldolase: fsa (HPK19_05020).
3) Sedoheptulose 7-phosphate + D-Glyceraldehyde 3-phosphate <=> D-Ribose 5-phosphate + D-Xylulose 5-phosphate (R01641, EC 2.2.1.1). Catalysed by transketolase: tkt.
4) D-Xylulose 5-phosphate <=> D-Ribulose 5-phosphate. D-Ribulose 5-phosphate <=> D-Xylulose 5-phosphate (R01529, EC 5.1.3.1). Catalysed by ribulose-phosphate 3-epimerase: HPK19_09715.
5) D-Ribulose 5-phosphate <=> D-Ribose 5-phosphate. D-Ribose 5-phosphate <=> D-Ribulose 5-phosphate (R01056, EC 5.3.1.6). Catalysed by ribose 5-phosphate isomerase A: rpiA (HPK19_21045); ribose 5-phosphate isomerase B: rpiB (HPK19_17030).

Serine biosynthesis, glycerate-3P => serine (module M00020, complete in this genome)
1) 3-Phospho-D-glycerate <=> 3-Phosphonooxypyruvate. 3-Phospho-D-glycerate + NAD+ <=> 3-Phosphonooxypyruvate + NADH + H+ (R01513, EC 1.1.1.95). Catalysed by D-3-phosphoglycerate dehydrogenase / 2-oxoglutarate reductase: HPK19_12505.
2) 3-Phosphonooxypyruvate <=> O-Phospho-L-serine. O-Phospho-L-serine + 2-Oxoglutarate <=> 3-Phosphonooxypyruvate + L-Glutamate (R04173, EC 2.6.1.52). Catalysed by phosphoserine aminotransferase: serC (HPK19_12500).
3) O-Phospho-L-serine => L-Serine. O-Phospho-L-serine + H2O <=> L-Serine + Orthophosphate (R00582, EC 3.1.3.3). Catalysed by phosphoserine phosphatase: HPK19_00880.

Citrate cycle, first carbon oxidation, oxaloacetate => 2-oxoglutarate (module M00010, complete in this genome)
1) Oxaloacetate + Acetyl-CoA => Citrate. Citrate + CoA <=> Acetyl-CoA + H2O + Oxaloacetate (R00351, EC 2.3.3.1, 2.3.3.5). Catalysed by citrate synthase: citZ (HPK19_22795).
2) Citrate => Isocitrate. Citrate <=> cis-Aconitate + H2O (R01325, EC 4.2.1.3). Catalysed by aconitate hydratase: acnA (HPK19_07375). Then: Isocitrate <=> cis-Aconitate + H2O (R01900, EC 4.2.1.3). Catalysed by aconitate hydratase: acnA. Alternatively: Citrate <=> Isocitrate (R01324, EC 4.2.1.3). Catalysed by aconitate hydratase: acnA.
3) Isocitrate => 2-Oxoglutarate. Isocitrate + NADP+ <=> Oxalosuccinate + NADPH + H+ (R01899, EC 1.1.1.42). Catalysed by isocitrate dehydrogenase: icd (HPK19_22800). Then: Oxalosuccinate <=> 2-Oxoglutarate + CO2 (R00268, EC 1.1.1.42). Catalysed by isocitrate dehydrogenase: icd. Alternatively: Isocitrate + NADP+ <=> 2-Oxoglutarate + CO2 + NADPH + H+ (R00267, EC 1.1.1.42). Catalysed by isocitrate dehydrogenase: icd.

Arginine biosynthesis, ornithine => arginine (module M00844, complete in this genome)
1) Carbamoyl phosphate + L-Ornithine => L-Citrulline. Carbamoyl phosphate + L-Ornithine <=> Orthophosphate + L-Citrulline (R01398, EC 2.1.3.3). Catalysed by ornithine carbamoyltransferase: argF (HPK19_12580).
2) L-Citrulline + L-Aspartate => N-(L-Arginino)succinate. ATP + L-Citrulline + L-Aspartate <=> AMP + Diphosphate + N-(L-Arginino)succinate (R01954, EC 6.3.4.5). Catalysed by argininosuccinate synthase: HPK19_12575.
3) N-(L-Arginino)succinate => L-Arginine + Fumarate. N-(L-Arginino)succinate <=> Fumarate + L-Arginine (R01086, EC 4.3.2.1). Catalysed by argininosuccinate lyase: argH (HPK19_12570).

Cysteine biosynthesis, serine => cysteine (module M00021, complete in this genome)
1) L-Serine => O-Acetyl-L-serine. L-Serine + Acetyl-CoA <=> O-Acetyl-L-serine + CoA (R00586, EC 2.3.1.30). Catalysed by serine O-acetyltransferase: cysE (HPK19_18465).
2) O-Acetyl-L-serine + Hydrogen sulfide => L-Cysteine. O-Acetyl-L-serine + Hydrogen sulfide <=> L-Cysteine + Acetate (R00897, EC 2.5.1.47). Catalysed by cysteine synthase: cysK (HPK19_18280).

Lysine biosynthesis, acetyl-DAP pathway, aspartate => lysine (module M00525, partly present)
1) L-Aspartate => 4-Phospho-L-aspartate. Reaction R00480 (HPK19_01455, dapG, HPK19_23165), as in step 1 of module M00017.
2) 4-Phospho-L-aspartate => L-Aspartate 4-semialdehyde. Reaction R02291 (asd), as in step 2 of module M00017.
3) L-Aspartate 4-semialdehyde => (2S,4S)-4-Hydroxy-2,3,4,5-tetrahydrodipicolinate. L-Aspartate 4-semialdehyde + Pyruvate <=> (2S,4S)-4-Hydroxy-2,3,4,5-tetrahydrodipicolinate + H2O (R10147, EC 4.3.3.7). Catalysed by 4-hydroxy-tetrahydrodipicolinate synthase: dapA (HPK19_09380).
4) (2S,4S)-4-Hydroxy-2,3,4,5-tetrahydrodipicolinate => 2,3,4,5-Tetrahydrodipicolinate. 2,3,4,5-Tetrahydrodipicolinate + NAD+ + H2O <=> (2S,4S)-4-Hydroxy-2,3,4,5-tetrahydrodipicolinate + NADH + H+ (R04198, EC 1.17.1.8). Catalysed by 4-hydroxy-tetrahydrodipicolinate reductase: HPK19_02995. Alternatively: 2,3,4,5-Tetrahydrodipicolinate + NADP+ + H2O <=> (2S,4S)-4-Hydroxy-2,3,4,5-tetrahydrodipicolinate + NADPH + H+ (R04199, EC 1.17.1.8). Catalysed by 4-hydroxy-tetrahydrodipicolinate reductase: HPK19_02995.
5) 2,3,4,5-Tetrahydrodipicolinate => N-Acetyl-L-2-amino-6-oxopimelate. 2,3,4,5-Tetrahydrodipicolinate + Acetyl-CoA + H2O <=> N-Acetyl-L-2-amino-6-oxopimelate + CoA (R04364, EC 2.3.1.89). Catalysed by tetrahydrodipicolinate N-acetyltransferase: dapD (HPK19_10425).
6) N-Acetyl-L-2-amino-6-oxopimelate => N6-Acetyl-LL-2,6-diaminoheptanedioate. N6-Acetyl-LL-2,6-diaminoheptanedioate + 2-Oxoglutarate <=> N-Acetyl-L-2-amino-6-oxopimelate + L-Glutamate (R04467, EC 2.6.1.-). Catalysed by aminotransferase: HPK19_10510.
7) N6-Acetyl-LL-2,6-diaminoheptanedioate => LL-2,6-Diaminoheptanedioate. N6-Acetyl-LL-2,6-diaminoheptanedioate + H2O <=> Acetate + LL-2,6-Diaminoheptanedioate (R02733, EC 3.5.1.47). Catalysed by N-acetyldiaminopimelate deacetylase: HPK19_10420.
8) LL-2,6-Diaminoheptanedioate => meso-2,6-Diaminoheptanedioate. Reaction R02735. No gene is listed for this step.
9) meso-2,6-Diaminoheptanedioate => L-Lysine. meso-2,6-Diaminoheptanedioate <=> L-Lysine + CO2 (R00451, EC 4.1.1.20). Catalysed by diaminopimelate decarboxylase: lysA (HPK19_18995).

Lysine biosynthesis, succinyl-DAP pathway, aspartate => lysine (module M00016, partly present)
1) L-Aspartate => 4-Phospho-L-aspartate. Reaction R00480 (HPK19_01455, dapG, HPK19_23165), as in step 1 of module M00017.
2) 4-Phospho-L-aspartate => L-Aspartate 4-semialdehyde. Reaction R02291 (asd), as in step 2 of module M00017.
3) L-Aspartate 4-semialdehyde => (2S,4S)-4-Hydroxy-2,3,4,5-tetrahydrodipicolinate. Reaction R10147 (dapA), as in step 3 of module M00525.
4) (2S,4S)-4-Hydroxy-2,3,4,5-tetrahydrodipicolinate => 2,3,4,5-Tetrahydrodipicolinate. Reaction R04198 (HPK19_02995), as in step 4 of module M00525. Alternatively: Reaction R04199 (HPK19_02995), as in step 4 of module M00525.
5) 2,3,4,5-Tetrahydrodipicolinate => N-Succinyl-2-L-amino-6-oxoheptanedioate. Reaction R04365. No gene is listed for this step.
6) N-Succinyl-2-L-amino-6-oxoheptanedioate => N-Succinyl-LL-2,6-diaminoheptanedioate. N-Succinyl-LL-2,6-diaminoheptanedioate + 2-Oxoglutarate <=> N-Succinyl-2-L-amino-6-oxoheptanedioate + L-Glutamate (R04475, EC 2.6.1.17). Catalysed by acetylornithine/N-succinyldiaminopimelate aminotransferase: HPK19_06770.
7) N-Succinyl-LL-2,6-diaminoheptanedioate => LL-2,6-Diaminoheptanedioate. N-Succinyl-LL-2,6-diaminoheptanedioate + H2O <=> Succinate + LL-2,6-Diaminoheptanedioate (R02734, EC 3.5.1.18). Catalysed by succinyl-diaminopimelate desuccinylase: pepV (HPK19_22090).
8) LL-2,6-Diaminoheptanedioate => meso-2,6-Diaminoheptanedioate. Reaction R02735. No gene is listed for this step.
9) meso-2,6-Diaminoheptanedioate => L-Lysine. Reaction R00451 (lysA), as in step 9 of module M00525.

Cysteine biosynthesis, methionine => cysteine (module M00609, partly present)
1) L-Methionine => S-Adenosyl-L-methionine. Orthophosphate + Diphosphate + S-Adenosyl-L-methionine <=> ATP + L-Methionine + H2O (R00177, EC 2.5.1.6). Catalysed by S-adenosylmethionine synthetase: HPK19_21915.
2) S-Adenosyl-L-methionine <=> S-Adenosyl-L-homocysteine (R10404, EC 2.1.1.-). Catalysed by putative AdoMet-dependent methyltransferase: HPK19_02695.
3) S-Adenosyl-L-homocysteine => S-Ribosyl-L-homocysteine. S-Adenosyl-L-homocysteine + H2O <=> S-Ribosyl-L-homocysteine + Adenine (R00194, EC 3.2.2.9). Catalysed by adenosylhomocysteine nucleosidase: HPK19_22325, mtnN (HPK19_23850).
4) S-Ribosyl-L-homocysteine => L-Homocysteine. S-Ribosyl-L-homocysteine <=> (S)-4,5-Dihydroxypentane-2,3-dione + L-Homocysteine (R01291, EC 4.4.1.21). Catalysed by S-ribosylhomocysteine lyase: HPK19_02700.
5) L-Homocysteine => L-Cystathionine. O-Acetyl-L-serine + L-Homocysteine <=> L-Cystathionine + Acetate (R10305, EC 2.5.1.134). Catalysed by cystathionine beta-synthase (O-acetyl-L-serine): HPK19_02685.
6) L-Cystathionine => L-Cysteine. Reaction R01001. No gene is listed for this step.

Isoleucine biosynthesis, pyruvate => 2-oxobutanoate (module M00535, partly present)
1) Pyruvate => (R)-2-Methylmalate. Reaction R07399. No gene is listed for this step.
2) (R)-2-Methylmalate => 2-Methylmaleate. (R)-2-Methylmalate <=> 2-Methylmaleate + H2O (R03896, EC 4.2.1.35). Catalysed by 3-isopropylmalate/(R)-2-methylmalate dehydratase large subunit: leuC (HPK19_06850); 3-isopropylmalate/(R)-2-methylmalate dehydratase small subunit: leuD (HPK19_06845).
3) 2-Methylmaleate => D-erythro-3-Methylmalate. 2-Methylmaleate + H2O <=> D-erythro-3-Methylmalate (R03898, EC 4.2.1.35). Catalysed by 3-isopropylmalate/(R)-2-methylmalate dehydratase large subunit: leuC; 3-isopropylmalate/(R)-2-methylmalate dehydratase small subunit: leuD.
4) D-erythro-3-Methylmalate => 2-Oxobutanoate. 2-Oxobutanoate + CO2 + NADH + H+ <=> D-erythro-3-Methylmalate + NAD+ (R00994, EC 1.1.1.85). Catalysed by 3-isopropylmalate dehydrogenase: leuB (HPK19_06855).

Formaldehyde assimilation, ribulose monophosphate pathway (module M00345, partly present)
1) D-Ribulose 5-phosphate + Formaldehyde <=> D-arabino-Hex-3-ulose 6-phosphate. Reaction R05338. No gene is listed for this step.
2) D-arabino-Hex-3-ulose 6-phosphate <=> D-Fructose 6-phosphate. Reaction R05339. No gene is listed for this step.
3) D-Fructose 6-phosphate <=> D-Fructose 1,6-bisphosphate. ATP + D-Fructose 6-phosphate <=> ADP + D-Fructose 1,6-bisphosphate (R00756, EC 2.7.1.11). Catalysed by 6-phosphofructokinase 1: pfkA (HPK19_22765).
4) D-Fructose 1,6-bisphosphate <=> D-Glyceraldehyde 3-phosphate. D-Fructose 1,6-bisphosphate <=> Glycerone phosphate + D-Glyceraldehyde 3-phosphate (R01068, EC 4.1.2.13). Catalysed by fructose-bisphosphate aldolase, class I: HPK19_14665; fructose-bisphosphate aldolase, class II: HPK19_17105.

Further reactions
- N-Acetyl-L-citrulline => L-Citrulline. N-Acetyl-L-citrulline + H2O <=> Acetate + L-Citrulline (R09107, EC 3.5.1.16). Catalysed by acetylornithine deacetylase: HPK19_02050, HPK19_20020.
- L-Threonine => 2-Oxobutanoate. L-Threonine <=> 2-Oxobutanoate + Ammonia (R00996, EC 4.3.1.19). Catalysed by threonine dehydratase: tdcB (HPK19_08630), ilvA (HPK19_08660).
- L-Arginine => L-Ornithine + Urea. L-Arginine + H2O <=> L-Ornithine + Urea (R00551, EC 3.5.3.1). Catalysed by arginase: rocF (HPK19_18865).
- O-Phospho-L-homoserine => L-Threonine. O-Phospho-L-homoserine + H2O <=> L-Threonine + Orthophosphate (R01466, EC 4.2.3.1). Catalysed by threonine synthase: HPK19_06590.
- (S)-1-Pyrroline-5-carboxylate => L-Proline. L-Proline + NADP+ <=> (S)-1-Pyrroline-5-carboxylate + NADPH + H+ (R01251, EC 1.5.1.2). Catalysed by pyrroline-5-carboxylate reductase: proC (HPK19_01995), proC (HPK19_22650).
- Chorismate <=> Prephenate (R01715, EC 5.4.99.5). Catalysed by 3-deoxy-7-phosphoheptulonate synthase / chorismate mutase: HPK19_22520, HPK19_23880.
- Prephenate => Phenylpyruvate. Prephenate <=> Phenylpyruvate + H2O + CO2 (R01373, EC 4.2.1.51). Catalysed by prephenate dehydratase: pheA (HPK19_20395).
- Phenylpyruvate => L-Phenylalanine. L-Phenylalanine + 2-Oxoglutarate <=> Phenylpyruvate + L-Glutamate (R00694, EC 2.6.1.1, 2.6.1.9). Catalysed by aspartate aminotransferase: HPK19_03050; histidinol-phosphate aminotransferase: HPK19_09165.
- Prephenate => 3-(4-Hydroxyphenyl)pyruvate. Prephenate + NAD+ <=> 3-(4-Hydroxyphenyl)pyruvate + CO2 + NADH + H+ (R01728, EC 1.3.1.12). Catalysed by prephenate dehydrogenase: HPK19_23885.
- 3-(4-Hydroxyphenyl)pyruvate => L-Tyrosine. L-Tyrosine + 2-Oxoglutarate <=> 3-(4-Hydroxyphenyl)pyruvate + L-Glutamate (R00734, EC 2.6.1.1, 2.6.1.9). Catalysed by aspartate aminotransferase: HPK19_03050; histidinol-phosphate aminotransferase: HPK19_09165.
- L-Arogenate => L-Phenylalanine. L-Arogenate <=> L-Phenylalanine + H2O + CO2 (R00691, EC 4.2.1.51). Catalysed by prephenate dehydratase: pheA.
- D-Ribose 5-phosphate => 5-Phospho-alpha-D-ribose 1-diphosphate. ATP + D-Ribose 5-phosphate <=> AMP + 5-Phospho-alpha-D-ribose 1-diphosphate (R01049, EC 2.7.6.1). Catalysed by ribose-phosphate pyrophosphokinase: HPK19_18170.
- Pyruvate => Oxaloacetate. ATP + Pyruvate + HCO3- <=> ADP + Orthophosphate + Oxaloacetate (R00344, EC 6.4.1.1). Catalysed by pyruvate carboxylase: pyc (HPK19_10230).
- 3-Methyl-2-oxobutanoic acid => alpha-Isopropylmalate. alpha-Isopropylmalate + CoA <=> Acetyl-CoA + 3-Methyl-2-oxobutanoic acid + H2O (R01213, EC 2.3.3.13). Catalysed by 2-isopropylmalate synthase: HPK19_06860.
- alpha-Isopropylmalate => (2R,3S)-3-Isopropylmalate. (2R,3S)-3-Isopropylmalate <=> alpha-Isopropylmalate (R10170, EC 4.2.1.33). Catalysed by 3-isopropylmalate/(R)-2-methylmalate dehydratase large subunit: leuC; 3-isopropylmalate/(R)-2-methylmalate dehydratase small subunit: leuD.
- (2R,3S)-3-Isopropylmalate => 4-Methyl-2-oxopentanoate. (2R,3S)-3-Isopropylmalate + NAD+ <=> 4-Methyl-2-oxopentanoate + CO2 + NADH + H+ (R10052, EC 1.1.1.85). Catalysed by 3-isopropylmalate dehydrogenase: leuB.
- L-Aspartate <=> Oxaloacetate. L-Aspartate + 2-Oxoglutarate <=> Oxaloacetate + L-Glutamate (R00355, EC 2.6.1.1). Catalysed by aspartate aminotransferase: HPK19_03050.
- L-Aspartate => L-Asparagine. ATP + L-Aspartate + Ammonia <=> AMP + Diphosphate + L-Asparagine (R00483, EC 6.3.1.1). Catalysed by aspartate--ammonia ligase: asnA (HPK19_03820).
- L-Aspartate => L-Asparagine. ATP + L-Aspartate + L-Glutamine + H2O <=> AMP + Diphosphate + L-Asparagine + L-Glutamate (R00578, EC 6.3.5.4). Catalysed by asparagine synthase (glutamine-hydrolysing): asnB (HPK19_12210).
- L-Glutamate => L-Glutamine. ATP + L-Glutamate + Ammonia <=> ADP + Orthophosphate + L-Glutamine (R00253, EC 6.3.1.2). Catalysed by glutamine synthetase: glnA (HPK19_08150), HPK19_08155, HPK19_24720.
- L-Glutamine => L-Glutamate. 2 L-Glutamate + NADP+ <=> L-Glutamine + 2-Oxoglutarate + NADPH + H+ (R00114, EC 1.4.1.13). Catalysed by glutamate synthase (NADPH) large chain: HPK19_21595.
- L-Threonine <=> Glycine. L-Threonine <=> Glycine + Acetaldehyde (R00751, EC 4.1.2.48). Catalysed by threonine aldolase: ltaE (HPK19_06065).
- Glycine <=> L-Serine. 5,10-Methylenetetrahydrofolate + Glycine + H2O <=> Tetrahydrofolate + L-Serine (R00945, EC 2.1.2.1). Catalysed by glycine hydroxymethyltransferase: HPK19_17020.
- L-Serine => Pyruvate. L-Serine <=> Pyruvate + Ammonia (R00220, EC 4.3.1.17, 4.3.1.19). Catalysed by L-serine dehydratase: sdaAA (HPK19_09680), sdaAB (HPK19_09685); threonine dehydratase: tdcB, ilvA.
- (S)-1-Pyrroline-5-carboxylate => L-Proline. L-Proline + NAD+ <=> (S)-1-Pyrroline-5-carboxylate + NADH + H+ (R01248, EC 1.5.1.2). Catalysed by pyrroline-5-carboxylate reductase: proC.
- O-Phospho-L-serine => L-Cysteine. O-Phospho-L-serine + Hydrogen sulfide <=> L-Cysteine + Orthophosphate (R07274, EC 2.5.1.47). Catalysed by cysteine synthase: cysK.
- L-Phenylalanine => L-Tyrosine. Tetrahydrobiopterin + L-Phenylalanine + Oxygen <=> Dihydrobiopterin + L-Tyrosine + H2O (R01795, EC 1.14.16.1). Catalysed by phenylalanine-4-hydroxylase: HPK19_16155.
- L-Histidinol => L-Histidine. L-Histidinol + 2 NAD+ + H2O <=> L-Histidine + 2 NADH + 2 H+ (R01158, EC 1.1.1.23). Catalysed by histidinol dehydrogenase: hisD.
- L-Leucine <=> 4-Methyl-2-oxopentanoate. L-Leucine + 2-Oxoglutarate <=> 4-Methyl-2-oxopentanoate + L-Glutamate (R01090, EC 2.6.1.42). Catalysed by branched-chain amino acid aminotransferase: ilvE.

Modules complete in this genome
- Valine/isoleucine biosynthesis, pyruvate => valine / 2-oxobutanoate => isoleucine (M00019)
- Serine biosynthesis, glycerate-3P => serine (M00020)
- Cysteine biosynthesis, serine => cysteine (M00021)
- Shikimate pathway, phosphoenolpyruvate + erythrose-4P => chorismate (M00022)
- Tryptophan biosynthesis, chorismate => tryptophan (M00023)
- Histidine biosynthesis, PRPP => histidine (M00026)
- Ornithine biosynthesis, glutamate => ornithine (M00028)
- Citrate cycle, first carbon oxidation, oxaloacetate => 2-oxoglutarate (M00010)
- Glycolysis, core module involving three-carbon compounds (M00002)
- PRPP biosynthesis, ribose-5P => PRPP (M00005)
- Pentose phosphate pathway, non-oxidative phase, fructose-6P => ribose-5P (M00007)
- Methionine biosynthesis, aspartate => homoserine => methionine (M00017)
- Threonine biosynthesis, aspartate => homoserine => threonine (M00018)
- Isoleucine biosynthesis, threonine => 2-oxobutanoate => isoleucine (M00570)
- Leucine biosynthesis, 2-oxoisovalerate => 2-oxoisocaproate (M00432)
- Arginine biosynthesis, ornithine => arginine (M00844)
